Monoterpenoid biosynthesis in Sphingobium chlorophenolicum L-1
Subsystem of Path2Models BMID000000140736, a genome-scale metabolic model of Sphingobium chlorophenolicum L-1. It holds 1 reaction and 6 genes.
The model assigns no subsystems; reactions are grouped by the KEGG pathway of their KEGG reaction, so a group may be only a fragment of its pathway. Arrows are two-way because the pipeline did not curate directions.

reaction | equation | compartment | EC | gene rule | PMID
8-hydroxylinalool,NADH:oxygen 8-oxidoreductase | 2 H2O + (6E)-8-oxolinalool + NAD(+) <-> H(+) + NADH(2-) + (6E)-8-hydroxylinalool + dioxygen | intracellular | 1.14.13.-, 1.14.13.151 | MetaCyc_GJJA_3413_MONOMER or MetaCyc_GJJA_3448_MONOMER or MetaCyc_GJJA_3860_MONOMER or MetaCyc_GJJA_3990_MONOMER or MetaCyc_GJJA_3997_MONOMER or MetaCyc_GJJA_2595_MONOMER | -

Genes: MetaCyc_GJJA_3413_MONOMER, MetaCyc_GJJA_3448_MONOMER, MetaCyc_GJJA_3860_MONOMER, MetaCyc_GJJA_3990_MONOMER, MetaCyc_GJJA_3997_MONOMER, MetaCyc_GJJA_2595_MONOMER